Terpenoid backbone biosynthesis in an organism or community that the file does not name
Subsystem of bg11-EX_photon_e:478.046-treatment_3h_34.5Context_Model (extrevaro/e-merlin), a genome-scale metabolic model of an organism or community that the file does not name. It holds 3 reactions and 2 genes.
The model file names no subsystems; reactions are grouped by the subsystem or pathway that their identifiers have in BiGG, VMH, KEGG or MetaCyc, so a group may be only a fragment of its pathway.

- NADPH + 2-C-methyl-D-erythritol 2,4-cyclodiphosphate -> H2O + NADP+ + 1-hydroxy-2-methyl-2-(E)-butenyl 4-diphosphate in the cytosol. 2C-methyl-D-erythritol 2,4 cyclodiphosphate dehydratase, encoded by SGL_RS07775.
- H+ + NADPH + 1-hydroxy-2-methyl-2-(E)-butenyl 4-diphosphate -> H2O + NADP+ + Dimethylallyl diphosphate in the cytosol. 1-hydroxy-2-methyl-2-(E)-butenyl 4-diphosphate reductase (dmpp) (EC 1.17.1.2), encoded by SGL_RS13250.
- H+ + NADPH + 1-hydroxy-2-methyl-2-(E)-butenyl 4-diphosphate -> H2O + NADP+ + Isopentenyl diphosphate in the cytosol. 1-hydroxy-2-methyl-2-(E)-butenyl 4-diphosphate reductase (ipdp) (EC 1.17.1.2), encoded by SGL_RS13250.

Genes: SGL_RS13250, SGL_RS07775